Cardiolipin Biosynthesis CL(a-15:0/16:0/i-16:0/a-17:0) (SMP0235046)

Organism: Homo sapiens
Category: Metabolite Pathway / Metabolic

Summary
Cardiolipin (CL) is an important component of the inner mitochondrial membrane where it constitutes about 20% of the total lipid composition. It is essential for the optimal function of numerous enzymes that are involved in mitochondrial energy metabolism (Wikipedia). Cardiolipin biosynthesis occurs mainly in the mitochondria, but there also exists an alternative synthesis route for CDP-diacylglycerol that takes place in the endoplasmic reticulum. This second route may supplement this pathway. All membrane-localized enzymes are coloured dark green in the image. First, dihydroxyacetone phosphate (or glycerone phosphate) from glycolysis is used by the cytosolic enzyme glycerol-3-phosphate dehydrogenase [NAD(+)] to synthesize sn-glycerol 3-phosphate. Second, the mitochondrial outer membrane enzyme glycerol-3-phosphate acyltransferase esterifies an acyl-group to the sn-1 position of sn-glycerol 3-phosphate to form 1-acyl-sn-glycerol 3-phosphate (lysophosphatidic acid or LPA). Third, the enzyme 1-acyl-sn-glycerol-3-phosphate acyltransferase converts LPA into phosphatidic acid (PA or 1,2-diacyl-sn-glycerol 3-phosphate) by esterifying an acyl-group to the sn-2 position of the glycerol backbone. PA is then transferred to the inner mitochondrial membrane to continue cardiolipin synthesis. Fourth, magnesium-dependent phosphatidate cytidylyltransferase catalyzes the conversion of PA into CDP-diacylglycerol. Fifth, CDP-diacylglycerol--glycerol-3-phosphate 3-phosphatidyltransferase synthesizes phosphatidylglycerophosphate (PGP). Sixth, phosphatidylglycerophosphatase and protein-tyrosine phosphatase dephosphorylates PGP to form phosphatidylglycerol (PG). Last, cardiolipin synthase catalyzes the synthesis of cardiolipin by transferring a phosphatidyl group from a second CDP-diacylglycerol to PG. It requires a divalent metal cation cofactor.

Reactions among these elements
1. Dihydroxyacetone phosphate + NADH => Glycerol 3-phosphate + NAD; catalyst: Glycerol-3-phosphate dehydrogenase [NAD(+)], cytoplasmic (GPD1)

Proteins
Glycerol-3-phosphate dehydrogenase [NAD(+)], cytoplasmic (GPD1, P21695); 1-Acyl-sn-glycerol-3-phosphate acyltransferase epsilon (AGPAT5, Q9NUQ2); Phosphatidate cytidylyltransferase 2 (CDS2, O95674); CDP-diacylglycerol--glycerol-3-phosphate 3-phosphatidyltransferase, mitochondrial (PGS1, Q32NB8); Phosphatidylglycerophosphatase and protein-tyrosine phosphatase 1 (PTPMT1, Q8WUK0); Cardiolipin synthase (CRLS1, Q9UJA2); Glycerol-3-phosphate acyltransferase

Genes in the diagram
GPAM

Metabolites
Anteisopentadecanoyl-CoA; CDP-DG(i-16:0/a-17:0); Coenzyme A; Cytidine monophosphate; Cytidine triphosphate; Dihydroxyacetone phosphate; Glycerol 3-phosphate; Hydrogen Ion; NAD; NADH; PG(16:0/16:0); Phosphate; Pyrophosphate; Water

References
PMID 16678169, PMID 21173190, PMID 22409430, PMID 18238778, PMID 16460752, PMID 24549054, PMID 7772607, PMID 14702039, PMID 17974005